One subsystem of faecalibacterium_taiwanense (brovolia/bacmodel), a genome-scale metabolic model of Faecalibacterium taiwanense: 23 reactions and 2 genes.

- NAD + L-Malate ⇌ H+ + NADH + Oxaloacetate in the cytosol. (S)-malate:NAD+ oxidoreductase (EC 1.1.1.37), no gene assigned.
- Citrate ⇌ Isocitrate in the cytosol. citrate hydroxymutase (EC 4.2.1.3), encoded by scaffold2_size492260_434.
- NADP + Isocitrate → CO2 + NADPH + 2-Oxoglutarate in the cytosol. Isocitrate:NADP+ oxidoreductase (decarboxylating) (EC 1.1.1.42), encoded by scaffold4_size319973_2.
- NADP + Isocitrate ⇌ H+ + NADPH + Oxalosuccinate in the cytosol. Isocitrate:NADP+ oxidoreductase (decarboxylating) (EC 1.1.1.42), encoded by scaffold4_size319973_2.
- H+ + Oxalosuccinate → CO2 + 2-Oxoglutarate in the cytosol. oxalosuccinate carboxy-lyase (2-oxoglutarate-forming) (EC 1.1.1.42), encoded by scaffold4_size319973_2.
- NADP + D-threo-Isocitric acid ⇌ H+ + NADPH + Oxalosuccinate in the cytosol. Isocitrate:NADP+ oxidoreductase (EC 1.1.1.42), encoded by scaffold4_size319973_2.
- NADP + D-erythro-Isocitric acid ⇌ H+ + NADPH + Oxalosuccinate in the cytosol. Isocitrate:NADP+ oxidoreductase (EC 1.1.1.42), encoded by scaffold4_size319973_2.
- Isocitrate ⇌ H2O + cis-Aconitate in the cytosol. isocitrate hydro-lyase (cis-aconitate-forming) (EC 4.2.1.3), encoded by scaffold2_size492260_434.
- Citrate ⇌ H2O + cis-Aconitate in the cytosol. citrate hydro-lyase (cis-aconitate-forming) (EC 4.2.1.3), encoded by scaffold2_size492260_434.
- D-threo-Isocitric acid ⇌ H2O + cis-Aconitate in the cytosol. isocitrate hydro-lyase (cis-aconitate-forming) (EC 4.2.1.3), encoded by scaffold2_size492260_434.
- D-erythro-Isocitric acid ⇌ H2O + cis-Aconitate in the cytosol. isocitrate hydro-lyase (cis-aconitate-forming) (EC 4.2.1.3), encoded by scaffold2_size492260_434.
- NAD + 3-(3,5-Diiodo-4-hydroxyphenyl)lactate ⇌ H+ + NADH + 3,5-Diiodo-4-hydroxyphenylpyruvate in the cytosol. 3-(3,5-Diiodo-4-hydroxyphenyl)lactate:NAD+ oxidoreductase (EC 1.1.1.37), no gene assigned.
- Citrate ⇌ D-threo-Isocitric acid in the cytosol. citrate hydroxymutase (EC 4.2.1.3), encoded by scaffold2_size492260_434.
- NADP + D-threo-Isocitric acid → CO2 + NADPH + 2-Oxoglutarate in the cytosol. Isocitrate:NADP+ oxidoreductase (decarboxylating) (EC 1.1.1.42), encoded by scaffold4_size319973_2.
- Citrate ⇌ D-erythro-Isocitric acid in the cytosol. citrate hydroxymutase (EC 4.2.1.3), encoded by scaffold2_size492260_434.
- NADP + D-erythro-Isocitric acid → CO2 + NADPH + 2-Oxoglutarate in the cytosol. Isocitrate:NADP+ oxidoreductase (decarboxylating) (EC 1.1.1.42), encoded by scaffold4_size319973_2.
- Fumarate + Menaquinol 8 → Succinate + Menaquinone 8 in the cytosol. fumarate reductase (EC 1.3.5.1), no gene assigned.
- Succinate + Ubiquinone-8 → Fumarate + Ubiquinol-8 in the cytosol. fumarate reductase complex (i.e. FRD, involved in anaerobic respiration, repressed in aerobic respiration) (EC 1.3.5.1), no gene assigned.
- Fumarate + 2-Demethylmenaquinol 8 → Succinate + 2-Demethylmenaquinone 8 in the cytosol. fumarate reductase (EC 1.3.5.1), no gene assigned.
- Succinate + Ubiquinone-6 → Fumarate + Ubiquinol-6 in the cytosol. Succinic dehydrogenase (EC 1.3.5.1), no gene assigned.
- Fumarate + Menaquinol6 → Succinate + Menaquinone6 in the cytosol. fumarate reductase (EC 1.3.5.1), no gene assigned.
- Fumarate [cytosol] + mql7 [extracellular space] ⇌ Succinate [cytosol] + Menaquinone 7 [extracellular space]. succinate dehydrogenase (menaquinol 7:0 proton) (EC 1.3.5.1), no gene assigned.
- Fumarate [cytosol] + methymenaquinol 7 [extracellular space] → Succinate [cytosol] + methylmenaquinone 7 [extracellular space]. succinate dehydrogenase (methylmenaquinol 7: 0proton) (EC 1.3.5.1), no gene assigned.

Genes: scaffold4_size319973_2, scaffold2_size492260_434

Subsystem: TCA cycle V (2-oxoglutarate synthase)